Pantothenate and CoA Biosynthesis in Yarrowia lipolytica CLIB122
Subsystem of Model Exported from COBRA Toolbox (Ampholyt/ppa-yli-comparison), a genome-scale metabolic model of Yarrowia lipolytica CLIB122. It holds 15 reactions and 10 genes.

- 8 Amino 7 oxononanoate + S Adenosyl L methionine <=> S Adenosyl 4 methylthio 2 oxobutanoate + 7 8 Diaminononanoate in the cytoplasm. adenosylmethionine 8 amino 7 oxononanoate transaminase (EC 2.6.1.62), encoded by YALI0E21549g.
- ATP + CO2 + 7 8 Diaminononanoate <=> ADP + Dethiobiotin + 3 H + Phosphate in the cytoplasm. dethiobiotin synthase, no gene assigned.
- Dethiobiotin + Sulfur <=> Biotin + 2 H in the cytoplasm. biotin synthase (EC 2.8.1.6), encoded by YALI0D15400g.
- L_Aspartate + H => beta_Alanine + CO2 in the cytoplasm. aspartate 1 decarboxylase (EC 4.1.1.11, 4.1.1.15), no gene assigned.
- beta_Alanine + ATP + R Pantoate => AMP + H + R Pantothenate + Diphosphate in the cytoplasm. pantothenate synthase (EC 6.3.2.1), encoded by YALI0B06006g.
- ATP + R Pantothenate => D 4 Phosphopantothenate + ADP + H in the cytoplasm. pantothenate kinase (EC 2.7.1.33), encoded by YALI0D25476g.
- D 4 Phosphopantothenate + CTP + L_Cysteine => N R 4 Phosphopantothenoyl L cysteine + CMP + H + Diphosphate in the cytoplasm. phosphopantothenate cysteine ligase (EC 6.3.2.5), encoded by YALI0C06996g.
- N R 4 Phosphopantothenoyl L cysteine + H => CO2 + Pantetheine 4 phosphate in the cytoplasm. phosphopantothenoylcysteine decarboxylase (EC 4.1.1.36), encoded by YALI0E06413g.
- ATP + H + Pantetheine 4 phosphate => Dephospho_CoA + Diphosphate in the cytoplasm. pantetheine phosphate adenylyltransferase (EC 2.7.7.3), encoded by YALI0D19426g.
- ATP + Dephospho_CoA => ADP + Coenzyme_A + H in the cytoplasm. dephospho CoA kinase (EC 2.7.1.24), no gene assigned.
- 2_Dehydropantoate + H + Nicotinamide adenine dinucleotide phosphate reduced => Nicotinamide adenine dinucleotide phosphate + R Pantoate in the mitochondrion. 2 dehydropantoate 2 reductase mitochondrial (EC 1.1.1.169), encoded by YALI0D03135g.
- 3 Methyl 2 oxobutanoate + H2O + 5 10 Methylenetetrahydrofolate => 2_Dehydropantoate + 5 6 7 8 Tetrahydrofolate in the cytoplasm. 3 methyl 2 oxobutanoate hydroxymethyltransferase (EC 2.1.2.11), encoded by YALI0B18898g.
- 2_Dehydropantoate + H + Nicotinamide adenine dinucleotide phosphate reduced => Nicotinamide adenine dinucleotide phosphate + R Pantoate in the cytoplasm. 2 dehydropantoate 2 reductase (EC 1.1.1.169), encoded by YALI0F20900g.
- ATP + H + Pantetheine 4 phosphate => Dephospho_CoA + Diphosphate in the mitochondrion. panthetheine phosphate adenylyltransferase (EC 2.7.7.3), encoded by YALI0D19426g.
- ATP + Dephospho_CoA => ADP + Coenzyme_A + H in the mitochondrion. dephospho CoA kinase mitochondrial (EC 2.7.1.24), no gene assigned.